Reactions with no subsystem in Bifidobacterium breve CECT 7263
Subsystem of AGORA2 Bifidobacterium breve CECT 7263, a genome-scale metabolic model of Bifidobacterium breve CECT 7263, version 2.01. It holds 6 reactions and 10 genes.

1. ATP synthase (four protons for one ATP) (ATPS4), EC 3.6.3.14
   ADP [cytosol] + 4 H+ [extracellular space] + phosphate [cytosol] => ATP [cytosol] + H2O [cytosol] + 3 H+ [cytosol]
   Genes: CECT7263_RS07600 and unknown gene and CECT7263_RS07605 and unknown gene and CECT7263_RS07590 and unknown genes and CECT7263_RS07610 and CECT7263_RS07595

2. Fe2 NAD oxidoreductase (FE2DH)
   2 Fe2+ + H+ + NAD+ <=> 2 Fe3+ + NADH  (cytosol)
   Genes: CECT7263_RS01410 or CECT7263_RS01330

3. bio1
   0.0079397 10-Formyltetrahydrofolate + 0.0079397 2-Demethylmenaquinone 8 + 0.0079397 5-Methyltetrahydrofolate + 0.0079397 acyl carrier protein + 0.0018061 Peptidoglycan polymer (n subunits) + 0.0079397 Adenosylcobalamin + 0.0018061 Anteisoheptadecanoyllipoteichoic acid (n=24), linked, unsubstituted + 0.0018061 Anteisoheptadecanoyllipoteichoic acid (n=24), linked, N-acetyl-D-glucosamine + 0.0018061 Anteisoheptadecanoyllipoteichoic acid (n=24), linked, D-alanine substituted + 0.0018061 Anteisoheptadecanoyllipoteichoic acid (n=24), linked, glucose substituted + 0.26756 L-alanine + 0.0079397 S-Adenosyl-L-methionine + 0.1934 L-arginine + 0.14833 L-asparagine + 0.14833 L-aspartate + 41.2914 ATP + 0.0079397 calcium(2+) + 0.0079397 Chloride + 0.0085871 cardiolipin (tetraoctadecanoyl, n-C18:0) + 0.0085871 cardiolipin (14-methyl-hexadecanoyl, anteiso-C17) + 0.0085871 cardiolipin (15-methyl-hexadecanoyl, iso-C17) + 0.0079397 CoA + 0.0079397 Co2+ + 0.026124 CTP + 0.0079397 Cu2+ + 0.056954 L-cysteine + 0.011044 dATP + 0.015827 dCTP + 0.015827 dGTP + DNA replication + 0.011044 dTTP + 0.0079397 FAD + 0.0079397 Fe2+ + 0.0079397 Fe3+ + 0.261 L-glutamine + 0.261 L-glutamate + 0.40933 Glycine + 0.0018061 glycerol teichoic acid (n=45), linked, unsubstituted + 0.0018061 glycerol teichoic acid (n=45), linked, D-ala substituted + 0.0018061 glycerol teichoic acid (n=45), linked, glucose substituted + 0.0079397 Reduced glutathione + 0.042403 GTP + 41.257 H+ + 0.081948 L-histidine + 0.0018061 Isoheptadecanoyllipoteichoic acid (n=24), linked, unsubstituted + 0.0018061 Isoheptadecanoyllipoteichoic acid (n=24), linked, N-acetyl-D-glucosamine + 0.0018061 Isoheptadecanoyllipoteichoic acid (n=24), linked, D-alanine substituted + 0.0018061 Isoheptadecanoyllipoteichoic acid (n=24), linked, glucose substituted + 0.27043 L-isoleucine + 0.0079397 potassium + 0.34746 L-leucine + 0.3237 L-lysine + 0.1135 L-methionine + 0.0079397 magnesium + 0.0079397 Mn2+ + 0.0079397 Menaquinone 8 + 0.0079397 NAD+ + 0.0079397 NADP+ + 0.0085871 phosphatidylethanolamine (dioctadecanoyl, n-C18:0) + 0.0085871 Phosphatidylethanolamine (14-methyl-hexadecanoyl, anteiso-C17) + 0.0085871 Phosphatidylethanolamine (15-methyl-hexadecanoyl, iso-C17) + 0.0085871 Phosphatidylglycerol (dioctadecanoyl, n-C18:0) + 0.0085871 Phosphatidylglycerol (14-methyl-hexadecanoyl, anteiso-C17) + 0.0085871 Phosphatidylglycerol (15-methyl-hexadecanoyl, iso-C17) + 0.17619 L-phenylalanine + 0.0079397 Protoheme + 0.16103 L-proline + Protein biosynthesis + 0.0079397 Putrescine + 0.0079397 Pyridoxal 5-phosphate + 0.0079397 Ubiquinone-8 + 0.0079397 Riboflavin + RNA transcription + 0.21675 L-serine + 0.0079397 Siroheme + 0.0079397 sulfate + 0.0079397 Spermidine + 0.0018061 Stearoyllipoteichoic acid (n=24), linked, unsubstituted + 0.0018061 Stearoyllipoteichoic acid (n=24), linked, N-acetyl-D-glucosamine + 0.0018061 Stearoyllipoteichoic acid (n=24), linked, D-alanine substituted + 0.0018061 Stearoyllipoteichoic acid (n=24), linked, glucose substituted + 0.0018061 minor teichoic acid (acetylgalactosamine glucose phosphate, n=30) + 0.0079397 5,6,7,8-Tetrahydrofolate + 0.0079397 Thiamine diphosphate + 0.18684 L-threonine + 0.054496 L-tryptophan + 0.11104 L-tyrosine + 0.0018061 Undecaprenyl diphosphate + 0.028225 UTP + 0.30772 L-valine + 0.0079397 Zinc => 0.0072242 Peptidoglycan polymer (n-1 subunits) + 41.257 ADP + 0.0079397 apoprotein + Produced biomass + 0.0079397 Cobinamide + 0.0079397 5,6-Dimethylbenzimidazole + 45.354 H2O + 41.2491 phosphate + 0.18489 Diphosphate  (cytosol)

4. flavin reductase (NAD) (FLVRx), EC 1.5.1.36, 1.5.1.41
   H+ + NADH + Riboflavin => NAD+ + Reduced riboflavin  (cytosol)
   Genes: CECT7263_RS05365

5. ferredoxin oxidoreductase (FRDOr), EC 1.18.1.2
   Reduced ferredoxin + NADP+ <=> Oxidized ferredoxin + H+ + NADPH  (cytosol)
   Genes: CECT7263_RS03280

6. sn-glycerol 3-phosphate:quinone oxidoreductase (SNG3PQOR)
   Glycerol 3-phosphate + Chinone <=> Dihydroxyacetone phosphate + Hydroquinone  (cytosol)
   Genes: WP_003831442.1